One subsystem of Pseudomonas putida GB-1 SEED model (ModelSEED/ProjectNotebooks), a genome-scale metabolic model of Pseudomonas putida: 13 reactions and 14 genes.

- UDP-N-acetylglucosamine + HMA -> UDP-3-O-(beta-hydroxymyristoyl)-N-acetylglucosamine + ACP in the cytosol. (R)-3-Hydroxytetradecanoly-[acyl-carrier-protein]:UDP-N-acetyl- (EC 2.3.1.129), encoded by peg.1150.
- H2O + UDP-3-O-(beta-hydroxymyristoyl)-N-acetylglucosamine <-> Acetate + UDP-3-O-(beta-hydroxymyristoyl)-D-glucosamine in the cytosol. UDP-3-O-acetylglucosamine deacetylase (EC 3.5.1.-), encoded by peg.4476.
- UDP-3-O-(beta-hydroxymyristoyl)-D-glucosamine + HMA -> H+ + UDP-2,3-bis(3-hydroxytetradecanoyl)glucosamine + ACP in the cytosol. UDP-3-O-(3-hydroxymyristoyl)glucosamine acyltransferase (EC 2.3.1.-), encoded by peg.1148.
- UDP-2,3-bis(3-hydroxytetradecanoyl)glucosamine + Lipid X <-> UDP + Lipid A disaccharide in the cytosol. UDP-2,3-bis(3-hydroxytetradecanoyl)-beta-D-glucosamine:2,3-bis-(3- (EC 2.4.1.182), encoded by (peg.1151) or (peg.2827).
- ATP + Lipid A disaccharide <-> ADP + Lipid IV(A) in the cytosol. ATP:2,3,2',3'-tetrakis(3-hydroxytetradecanoyl)-D-glucosaminyl-beta- (EC 2.7.1.130), encoded by peg.1465.
- CMP-KDO + Lipid IV(A) <-> CMP + KDO-lipid IV(A) in the cytosol. 3-deoxy-D-manno-octulosonic acid transferase (EC 2.-.-.-), encoded by peg.4945.
- CMP-KDO + KDO-lipid IV(A) <-> CMP + kdo2-lipid iva in the cytosol. 3-deoxy-D-manno-octulosonic acid transferase (EC 2.-.-.-), encoded by peg.4945.
- kdo2-lipid iva + Dodecanoyl-ACP -> Lauroyl-KDO2-lipid IV(A) + ACP in the cytosol. Endotoxin Synthesis (lauroyl transferase) (EC 2.3.1.-), encoded by (peg.1318) or (peg.79).
- H2O + UDP-2,3-bis(3-hydroxytetradecanoyl)glucosamine -> UMP + Lipid X in the cytosol. UDP-2,3-bis(3-hydroxytetradecanoyl)glucosamine diphosphatase (EC 3.6.1.-), encoded by peg.2859.
- H2O + Phosphoenolpyruvate + D-Arabinose5-phosphate -> Phosphate + H+ + 3-Deoxy-D-manno-octulosonate8-phosphate in the cytosol. 2-Dehydro-3-deoxy-D-octonate-8-phosphate (EC 2.5.1.55), encoded by peg.1157.
- H2O + 3-Deoxy-D-manno-octulosonate8-phosphate -> Phosphate + H+ + KDO in the cytosol. 3-Deoxy-D-manno-octulosonate-8-phosphate 8-phosphohydrolase (EC 3.1.3.45), encoded by peg.957.
- CTP + KDO -> PPi + CMP-KDO in the cytosol. CTP:3-deoxy-D-manno-octulosonate cytidylyltransferase (EC 2.7.7.38), encoded by peg.1467.
- D-Arabinose5-phosphate <-> D-Ribulose5-phosphate in the cytosol. D-Arabinose-5-phosphate ketol-isomerase (EC 5.3.1.13), encoded by peg.958.

Genes: peg.1150, peg.1157, peg.4945, peg.957, peg.4476, peg.1151, peg.2827, peg.2859, peg.1318, peg.79, peg.1465, peg.1467, peg.958, peg.1148

Subsystem: KDO2-Lipid A biosynthesis